Vitamin B6 metabolism in Thioalkalivibrio nitratireducens (strain DSM 14787 / UNIQEM 213 / ALEN2)
Subsystem of Path2Models BMID000000142488, a genome-scale metabolic model of Thioalkalivibrio nitratireducens (strain DSM 14787 / UNIQEM 213 / ALEN2). It holds 9 reactions and 5 genes.
The model assigns no subsystems; reactions are grouped by the KEGG pathway of their KEGG reaction, so a group may be only a fragment of its pathway. Arrows are two-way because the pipeline did not curate directions.

- H2O + dioxygen + pyridoxaminium(1+) ⇌ NH4(+) + hydrogen peroxide + pyridoxal in the intracellular. Pyridoxamine:oxygen oxidoreductase (deaminating) (EC 1.4.3.5), encoded by TVNIR_1528. KEGG R01710.
- H2O + pyridoxamine 5'-phosphate(1-) + dioxygen ⇌ NH4(+) + pyridoxal 5'-phosphate + hydrogen peroxide in the intracellular. Pyridoxamine-5'-phosphate:oxygen oxidoreductase (deaminating) (EC 1.4.3.5), encoded by TVNIR_1528. KEGG R00277.
- dioxygen + pyridoxine 5'-phosphate(2-) ⇌ pyridoxal 5'-phosphate + hydrogen peroxide in the intracellular. Pyridoxine 5-phosphate:oxygen oxidoreductase (EC 1.4.3.5), encoded by TVNIR_1528. KEGG R00278.
- dioxygen + pyridoxine ⇌ hydrogen peroxide + pyridoxal in the intracellular. Pyridoxine:oxygen oxidoreductase (deaminating) (EC 1.1.3.12, 1.4.3.5), encoded by TVNIR_1528. KEGG R01711.
- H(+) + pyridoxal + NADPH ⇌ pyridoxine + NADP(+) in the intracellular. Pyridoxine:NADP+ 4-oxidoreductase (EC 1.1.1.65), encoded by TVNIR_1528. KEGG R01708.
- 2 H(+) + NADH(2-) + (2S)-2-amino-3-oxo-4-(phosphonatooxy)butanoate ⇌ 4-(phosphonooxy)-L-threonine + NAD(+) in the intracellular. NAD-dependent threonine 4-phosphate dehydrogenase (EC 1.1.1.262), encoded by TVNIR_2208. KEGG R05681.
- H2O + 4-(phosphonooxy)-L-threonine ⇌ 4-hydroxy-L-threonine + phosphate in the intracellular. O-Phospho-4-hydroxy-L-threonine phospho-lyase (adding water) (EC 4.2.3.1), encoded by TVNIR_2951. KEGG R05086.
- 2-oxoglutarate + 4-(phosphonooxy)-L-threonine ⇌ (R)-3-hydroxy-2-oxo-4-(phosphonatoooxy)butanoate + L-glutamate in the intracellular. O-Phospho-4-hydroxy-L-threonine:2-oxoglutarate aminotransferase (EC 2.6.1.52), encoded by TVNIR_1813. KEGG R05085.
- H(+) + 2 H2O + pyridoxine 5'-phosphate(2-) + phosphate ⇌ 3-ammonio-2-oxopropyl phosphate(1-) + 1-deoxy-D-xylulose 5-phosphate(2-) in the intracellular. pyridoxine 5'-phosphate synthase (EC 2.6.99.2), encoded by TVNIR_0831. KEGG R05838.